One subsystem of iCre1355_hetero (pramotec/GSMN_chlamy), a genome-scale metabolic model of Chlamydomonas reinhardtii: 21 reactions and 36 genes.

- (R)-Glycerate + NAD+ <-> 2-Hydroxy-3-oxopropanoate + H+ + NADH in the mitochondria. 2-hydroxy-3-oxopropionate reductase (EC 1.1.1, 1.1.1.60), encoded by Cre11.g467617.t1.1.
- ATP + Citrate + CoA -> Acetyl-CoA + ADP + Oxaloacetate + Phosphate in the cytosol. ATP citrate synthase, encoded by Cre02.g088600.t1.2 and Cre05.g241850.t1.2.
- L-Formylkynurenine + H2O -> Formate + L-Kynurenine + H+ in the cytosol. Arylformamidase (EC 3.5.1.9), encoded by Cre02.g119050.t1.1 or Cre02.g119100.t1.2.
- ATP + Formate + 5,6,7,8-Tetrahydrofolate -> 10-Formyltetrahydrofolate + ADP + Phosphate in the cytosol. Formate--tetrahydrofolate ligase, encoded by Cre13.g566000.t1.2.
- 10-Formyltetrahydrofolate + H2O -> Formate + H+ + 5,6,7,8-Tetrahydrofolate in the cytosol. Formyltetrahydrofolate deformylase, encoded by Cre10.g430450.t1.2.
- Formamide + H2O -> Formate + Ammonium in the glyoxysome. Formamidase, glyoxysomal (EC 3.5.1.49), encoded by Cre16.g691750.t1.2.
- Glyoxylate + H+ + NADH -> Glycolate + NAD+ in the cytosol. Glycerate dehydrogenase, encoded by Cre06.g295450.t1.2 or Cre01.g019100.t1.2 or Cre06.g278148.t1.1.
- H+ + Hydroxypyruvate + NADH -> (R)-Glycerate + NAD+ in the cytosol. Glycerate dehydrogenase, encoded by Cre06.g295450.t1.2 or Cre01.g019100.t1.2 or Cre06.g278148.t1.1.
- ATP + (R)-Glycerate -> 3-Phospho-D-glycerate + ADP + H+ in the cytosol. Glycerate kinase (EC 2.7.1.31), encoded by Cre12.g542300.t1.2.
- Isocitrate -> Glyoxylate + Succinate in the mitochondria. Isocitrate lyase (EC 4.1.3.1), encoded by Cre03.g200250.t1.2 or Cre06.g282800.t1.2.
- Acetyl-CoA + Glyoxylate + H2O -> CoA + H+ + L-Malate in the mitochondria. malate synthase, mitochondrial (EC 2.3.3.9), encoded by Cre03.g144807.t1.1.
- 10-Formyltetrahydrofolate + H+ -> H2O + 5,10-Methenyltetrahydrofolate in the glyoxysome. Methenyltetrahydrofolate cyclohydrolase (EC 1.5.1.15, 3.5.4.9), encoded by Cre03.g162650.t1.2 or Cre03.g182450.t1.2 or Cre17.g698450.t1.2.
- 2-Phosphoglycolate + H2O -> Glycolate + Phosphate in the glyoxysome. Phosphoglycolate phosphatase, glyoxysomal (EC 3.1.3.18), encoded by Cre03.g168700.t1.2.
- Glycolate + O2 -> Glyoxylate + Hydrogen peroxide in the glyoxysome. (S)-2-hydroxy-acid oxidase, encoded by Cre03.g171300.t1.2.
- Acetyl-CoA + Glyoxylate + H2O -> CoA + H+ + L-Malate in the glyoxysome. malate synthase, glyoxysomal, encoded by Cre03.g144807.t1.1.
- O2 + D-Ribulose 1,5-bisphosphate -> 2-Phosphoglycolate + 3-Phospho-D-glycerate + 2 H+ in the chloroplast. Ribulose-bisphosphate carboxylase (EC 1.13.11, 4.1.1.39), encoded by rbcL and (Cre02.g120100.t1.2 or Cre02.g120150.t1.2).
- Acetate + ATP + CoA -> Acetyl-CoA + AMP + Diphosphate in the cytosol. acetyl-CoA synthetase (EC 6.2.1.1), encoded by Cre01.g071662.t1.1.
- Acetyl-CoA + Glyoxylate + H2O -> CoA + H+ + L-Malate in the chloroplast. malate synthase, chloroplast (EC 2.3.3.9), encoded by Cre03.g144807.t1.1.
- 2 Reduced ferredoxin <-> 2 Oxidized ferredoxin + H2 + 2 H+ in the chloroplast. (FeFe)-hydrogenase, chloroplast (EC 1.12.7.2, 1.12.99.-), encoded by (Cre03.g199800.t1.1 or Cre09.g396600.t1.1) and (Cre16.g658400.t1.2 or Cre17.g700950.t1.2 or Cre03.g183850.t1.2 or Cre06.g306350.t1.2 or (Cre07.g334800.t1.2 or Cre07.g334800.t2.1)).
- 2 Reduced ferredoxin <-> 2 Oxidized ferredoxin + H2 + 2 H+ in the cytosol. (FeFe)-hydrogenase, cytoplasm (EC 1.12.7.2, 1.12.99.-), encoded by (Cre03.g199800.t1.1 or Cre09.g396600.t1.1) and (Cre01.g006100.t1.2 or Cre12.g487900.t1.2 or Cre06.g291650.t1.2).
- 2 Reduced ferredoxin <-> 2 Oxidized ferredoxin + H2 + 2 H+ in the mitochondria. (FeFe)-hydrogenase, mitochondria (EC 1.12.7.2, 1.12.99.-), encoded by (Cre03.g199800.t1.1 or Cre09.g396600.t1.1) and Cre12.g559950.t1.2.

Subsystem: Glyoxylate metabolism